One subsystem of Mycoplasma_L_sp__MAG_03__testmultiplegenomes_RAST_fbamodel_SEED_model (TheMEMOLab/SalmonMicrobialGenomeAtlas_SMGA), a genome-scale metabolic model of an organism or community that the file does not name: 9 reactions.
The model file names no subsystems; reactions are grouped by the subsystem or pathway that their identifiers have in BiGG, VMH, KEGG or MetaCyc, so a group may be only a fragment of its pathway.

1. Chorismate hydroxymutase, EC 5.4.4.2, 5.4.99.6
   Chorismate → Isochorismate  (cytosol_0)
   Genes: unknown gene

2. all trans octaprenyl diphosphate 4 hydroxybenzoate 3 octaprenyltransferase, EC 2.5.1.-, 2.5.1.39
   4-Hydroxybenzoate + Farnesylfarnesylgeraniol → PPi + H+ + 3-Octaprenyl-4-hydroxybenzoate  (cytosol_0)
   Genes: unknown gene

3. 3 octaprenyl 4 hydroxybenzoate carboxy lyase, EC 4.1.1.-
   H+ + 3-Octaprenyl-4-hydroxybenzoate → 2-Octaprenylphenol + CO2  (cytosol_0)
   Genes: unknown gene

4. rxn03397_c0, EC 2.1.1.201
   S-Adenosyl-L-methionine + 2-Octaprenyl-6-methoxy-1,4-benzoquinone → 2-Octaprenyl-3-methyl-6-methoxy-1,4-benzoquinone + H+ + S-Adenosyl-homocysteine  (cytosol_0)
   Genes: unknown gene

5. 2 Octaprenyl 3 methyl 6 methoxy 1 4 benzoquinone NADPH2 oxygen oxidoreductase, EC 1.14.13.-
   2-Octaprenyl-3-methyl-6-methoxy-1,4-benzoquinone + H+ + NADPH + O2 → 2-Octaprenyl-3-methyl-5-hydroxy-6-methoxy-1,4-benzoquinone + H2O + NADP  (cytosol_0)
   Genes: unknown gene

6. 3-demethylubiquinone-9 3-o-methyltransferase, EC 2.1.1.64
   2-Octaprenyl-3-methyl-5-hydroxy-6-methoxy-1,4-benzoquinone + S-Adenosyl-L-methionine → S-Adenosyl-homocysteine + H+ + Ubiquinone-8  (cytosol_0)
   Genes: unknown gene

7. S adenosyl L methionine 3 all trans octaprenylbenzene 1 2 diol 2 O methyltransferase, EC 2.1.1.222
   2-Octaprenyl-6-hydroxyphenol + S-Adenosyl-L-methionine → H+ + S-Adenosyl-homocysteine + 2-Octaprenyl-6-methoxyphenol  (cytosol_0)
   Genes: unknown gene

8. 1R 6R 6 hydroxy 2 succinylcyclohexa 2 4 diene 1 carboxylate hydrolyase 2 succinylbenzoate forming, EC 4.2.1.113
   SHCHC → Succinylbenzoate + H2O  (cytosol_0)
   Genes: unknown gene

9. O-Succinylbenzoate:CoA ligase (AMP-forming), EC 6.2.1.26
   ATP + CoA + Succinylbenzoate → PPi + Succinylbenzoyl-CoA + AMP + H+  (cytosol_0)
   Genes: unknown gene

Subsystem: Ubiquinone and other terpenoid-quinone biosynthesis